AGORA2 Sarcina nov ERR1203922: Starch and sucrose metabolism
Organism: Sarcina nov ERR1203922
18 reactions and 12 genes.

1. Amylomaltase (maltotriose), EC 2.4.1.25
   Maltose + maltotriose → D-glucose + Maltotetraose  (cytosol)
   Genes: ERR1203922.contigs.RAST.CDS.1025
   MetaNetX MNXR94163

2. beta-glucosidase (methyl-alpha-D-glucoside), EC 3.2.1.21
   H2O + alpha-Methyl-D-glucoside ⇌ D-glucose + methanol  (cytosol)
   Genes: ERR1203922.contigs.RAST.CDS.996
   MetaNetX MNXR94312

3. beta-glucosidase, EC 3.2.1.21
   H2O + beta-Methylglucoside ⇌ D-glucose + methanol  (cytosol)
   Genes: ERR1203922.contigs.RAST.CDS.996
   MetaNetX MNXR94313

4. Maltose phosphorylase, EC 2.4.1.8
   Maltose + phosphate ⇌ beta D-Glucose 1-phosphate + D-glucose  (cytosol)
   Genes: ERR1203922.contigs.RAST.CDS.1894 and ERR1203922.contigs.RAST.CDS.1894
   MetaNetX MNXR93724

5. alpha,alpha-Trehalose:orthophosphate beta-D-glucosyltransferase, EC 2.4.1.64
   phosphate + Trehalose ⇌ beta D-Glucose 1-phosphate + D-glucose  (cytosol)
   Genes: ERR1203922.contigs.RAST.CDS.1894 and ERR1203922.contigs.RAST.CDS.1894
   MetaNetX MNXR93767

6. Amylomaltase (maltotetraose), EC 2.4.1.25
   Maltose + Maltotetraose → D-glucose + maltopentaose  (cytosol)
   Genes: ERR1203922.contigs.RAST.CDS.1025
   MetaNetX MNXR94164

7. Amylomaltase (maltopentaose), EC 2.4.1.25
   Maltose + maltopentaose → D-glucose + Maltohexaose  (cytosol)
   Genes: ERR1203922.contigs.RAST.CDS.1025
   MetaNetX MNXR94165

8. Amylomaltase (maltohexaose), EC 2.4.1.25
   Maltose + Maltohexaose → D-glucose + maltoheptaose  (cytosol)
   Genes: ERR1203922.contigs.RAST.CDS.1025
   MetaNetX MNXR94166

9. Maltodextrin phosphorylase (maltoheptaose), EC 2.4.1.1
   maltoheptaose + phosphate ⇌ D-Glucose 1-phosphate + Maltohexaose  (cytosol)
   Genes: ERR1203922.contigs.RAST.CDS.1024
   MetaNetX MNXR39736

10. Maltodextrin phosphorylase (maltopentaose), EC 2.4.1.1
   maltopentaose + phosphate ⇌ D-Glucose 1-phosphate + Maltotetraose  (cytosol)
   Genes: ERR1203922.contigs.RAST.CDS.1024
   MetaNetX MNXR83380

11. Maltodextrin phosphorylase (maltohexaose), EC 2.4.1.1
   Maltohexaose + phosphate ⇌ D-Glucose 1-phosphate + maltopentaose  (cytosol)
   Genes: ERR1203922.contigs.RAST.CDS.1024
   MetaNetX MNXR39735

12. 1,4-beta-D-Glucan glucohydrolase, EC 3.2.1.21
   cellobiose + H2O → 2 D-glucose  (cytosol)
   Genes: ERR1203922.contigs.RAST.CDS.996
   MetaNetX MNXR6106

13. beta-fructofuranosidase, EC 3.2.1.26
   H2O + Sucrose 6-phosphate → D-Fructose + D-Glucose 6-phosphate  (cytosol)
   Genes: ERR1203922.contigs.RAST.CDS.1807
   MetaNetX MNXR82862

14. glycogen synthase (ADPGlc), EC 2.4.1.21
   ADP alpha-D-glucoside(2-) → ADP + Glycogen + H+  (cytosol)
   Genes: ERR1203922.contigs.RAST.CDS.14
   MetaNetX MNXR80378

15. glycogen phosphorylase
   Glycogen + phosphate → D-Glucose 1-phosphate  (cytosol)
   Genes: ERR1203922.contigs.RAST.CDS.1024 or ERR1203922.contigs.RAST.CDS.13
   MetaNetX MNXR93939

16. Alpha-Glucosidase, EC 3.2.1.20
   H2O + Maltose → 2 D-glucose  (cytosol)
   Genes: (ERR1203922.contigs.RAST.CDS.159 or ERR1203922.contigs.RAST.CDS.1026) or ERR1203922.contigs.RAST.CDS.2174
   KEGG R00028; MetaNetX MNXR101350

17. maltose O-acetyltransferase, EC 2.3.1.79
   Acetyl-CoA + Maltose ⇌ Acetyl-maltose + CoA  (cytosol)
   Genes: ERR1203922.contigs.RAST.CDS.673
   MetaNetX MNXR3392

18. trehalose-6-phosphate hydrolase, EC 3.2.1.93
   H2O + alpha,alpha-Trehalose 6-phosphate → D-Glucose 6-phosphate + D-glucose  (cytosol)
   Genes: ERR1203922.contigs.RAST.CDS.630
   MetaNetX MNXR93690

Genes: ERR1203922.contigs.RAST.CDS.1025, ERR1203922.contigs.RAST.CDS.996, ERR1203922.contigs.RAST.CDS.1807, ERR1203922.contigs.RAST.CDS.1024, ERR1203922.contigs.RAST.CDS.13, ERR1203922.contigs.RAST.CDS.14, ERR1203922.contigs.RAST.CDS.159, ERR1203922.contigs.RAST.CDS.1026, ERR1203922.contigs.RAST.CDS.2174, ERR1203922.contigs.RAST.CDS.673, ERR1203922.contigs.RAST.CDS.1894, ERR1203922.contigs.RAST.CDS.630